KBase model GCF_001027545.1: Transport, extracellular
Organism: Endomicrobium proavitum
3 reactions and 2 genes.
The model file names no subsystems; reactions are grouped by the subsystem or pathway that their identifiers have in BiGG, VMH, KEGG or MetaCyc, so a group may be only a fragment of its pathway.

- L-Proline [extracellular space] + Na+ [extracellular space] <=> L-Proline [cytosol] + Na+ [cytosol]. Na+/Proline-L symporter, encoded by Epro_RS00260.
- Phosphate [extracellular space] + 3 Na+ [extracellular space] <=> Phosphate [cytosol] + 3 Na+ [cytosol]. phosphate transport in/out via three Na+ symporter (EC 2.A.58.-.-), encoded by Epro_RS01345.
- Ca2+ [extracellular space] + H+ [cytosol] => Ca2+ [cytosol] + H+ [extracellular space]. calcium transport in/out via proton antiporter (EC 2.A.19.-.-), no gene assigned.